Propanoate metabolism in Halomonas elongata (strain ATCC 33173 / DSM 2581 / NBRC 15536 / NCIMB 2198 / 1H9)
Subsystem of Path2Models BMID000000140782, a genome-scale metabolic model of Halomonas elongata (strain ATCC 33173 / DSM 2581 / NBRC 15536 / NCIMB 2198 / 1H9). It holds 25 reactions and 41 genes.
The model assigns no subsystems; reactions are grouped by the KEGG pathway of their KEGG reaction, so a group may be only a fragment of its pathway. Arrows are two-way because the pipeline did not curate directions.

reaction | equation | compartment | EC | gene rule | PMID
Acetyl-CoA:acetyl-CoA C-acetyltransferase | CoA + acetoacetyl-CoA(4-) <-> 2 acetyl-CoA(4-) | intracellular | 2.3.1.16, 2.3.1.9 | HELO_RS06235 or HELO_RS17185 | -
malonyl-CoA carboxy-lyase (acetyl-CoA-forming) | H(+) + malonyl-CoA(5-) <-> CO(2) + acetyl-CoA(4-) | intracellular | 4.1.1.9 | HELO_RS02660 | -
3-Oxopropanoate:NAD+ oxidoreductase (decarboxylating, CoA-acetylating) | CoA + 3-oxopropanoate + NAD(+) <-> NADH(2-) + CO(2) + acetyl-CoA(4-) | intracellular | 1.2.1.-, 1.2.1.18, 1.2.1.27 | HELO_RS01525 or HELO_RS02730 or HELO_RS17785 or MetaCyc_GJEE_3312_MONOMER or MetaCyc_GJEE_301_MONOMER | -
3-Oxopropanoate:NADP+ oxidoreductase (decarboxylating, CoA-acetylating) | CO(2) + acetyl-CoA(4-) + NADPH <-> CoA + 3-oxopropanoate + NADP(+) | intracellular | 1.2.1.-, 1.2.1.18 | HELO_RS01525 or HELO_RS02730 or HELO_RS17785 | -
L-Alanine:3-oxopropanoate aminotransferase | 3-oxopropanoate + L-alanine zwitterion <-> beta-alanine zwitterion + pyruvate | intracellular | 2.6.1.18 | HELO_RS01520 or gabT or MetaCyc_GJEE_300_MONOMER | -
beta-alanine:2-oxoglutarate aminotransferase | 3-oxopropanoate + L-glutamate <-> beta-alanine zwitterion + 2-oxoglutarate | intracellular | 2.6.1.19, 2.6.1.55 | gabT or HELO_RS01520 or MetaCyc_GJEE_2139_MONOMER or MetaCyc_GJEE_3391_MONOMER | -
(2S,3R)-3-hydroxybutane-1,2,3-tricarboxylate pyruvate-lyase (succinate-forming) | pyruvate + succinate(2-) <-> (2S,3R)-3-hydroxybutane-1,2,3-tricarboxylate | intracellular | 4.1.3.30 | prpB or MetaCyc_GJEE_762_MONOMER | -
(2S,3R)-3-Hydroxybutane-1,2,3-tricarboxylate hydro-lyase | (2S,3R)-3-hydroxybutane-1,2,3-tricarboxylate <-> (Z)-but-2-ene-1,2,3-tricarboxylate + H2O | intracellular | 4.2.1.99 | acnB or MetaCyc_GJEE_1486_MONOMER | -
2-Hydroxybutane-1,2,3-tricarboxylate hydro-lyase | (2R,3S)-2-methylcitrate <-> (Z)-but-2-ene-1,2,3-tricarboxylate + H2O | intracellular | 4.2.1.79 | prpD | -
3-oxopropanoate:NADP+ oxidoreductase (CoA-malonylating) | H(+) + malonyl-CoA(5-) + NADPH <-> CoA + 3-oxopropanoate + NADP(+) | intracellular | 1.2.1.-, 1.2.1.18, 1.2.1.75 | HELO_RS01525 or HELO_RS02730 or HELO_RS17785 | -
3-hydroxypropanoate:NAD+ oxidoreductase | H(+) + NADH(2-) + 3-oxopropanoate <-> NAD(+) + 3-hydroxypropanoate | intracellular | 1.1.1.59 | MetaCyc_GJEE_2300_MONOMER | -
R03158 | H(+) + CoA + 3-hydroxypropanoate <-> 3-hydroxypropanoyl-CoA(4-) + H2O | intracellular | 3.1.2.4 | - | -
3-Hydroxypropionyl-CoA hydro-lyase | H2O + acryloyl-CoA(4-) <-> 3-hydroxypropanoyl-CoA(4-) | intracellular | 4.2.1.116, 4.2.1.17 | fadB | -
(S)-Methylmalonate semialdehyde:NAD+ oxidoreductase (CoA-propanoylating) | CoA + NAD(+) + (S)-methylmalonate semialdehyde <-> NADH(2-) + CO(2) + propionyl-CoA(4-) | intracellular | 1.2.1.27 | HELO_RS01525 or HELO_RS02730 or HELO_RS17785 | -
3-Oxopropanoate:NAD+ oxidoreductase (decarboxylating, CoA-acetylating) | H(+) + NADH(2-) + (R)-methylmalonyl-CoA(5-) <-> CoA + NAD(+) + (S)-methylmalonate semialdehyde | intracellular | 1.2.1.18 | HELO_RS01525 or HELO_RS02730 or HELO_RS17785 | -
Propane-1,3-diol:NAD+ 1-oxidoreductase | H(+) + NADH(2-) + propanal <-> propan-1-ol + NAD(+) | intracellular | 1.1.1.1, 1.1.1.202 | MetaCyc_GJEE_42_MONOMER or MetaCyc_GJEE_315_MONOMER or MetaCyc_GJEE_190_MONOMER or MetaCyc_GJEE_345_MONOMER or MetaCyc_GJEE_468_MONOMER or MetaCyc_GJEE_1548_MONOMER or MetaCyc_GJEE_1873_MONOMER or MetaCyc_GJEE_1941_MONOMER | -
Acetyl-CoA:propanoate CoA-transferase | acetate + propionyl-CoA(4-) <-> acetyl-CoA(4-) + propionate | intracellular | 2.8.3.1 | HELO_RS16075 | -
Acetyl-CoA:carbon-dioxide ligase (ADP-forming) | H(+) + malonyl-CoA(5-) + ADP + phosphate <-> acetyl-CoA(4-) + ATP + bicarbonate | intracellular | 6.4.1.2 | accC or accB or accD or accA | -
ATP:propanoate adenylyltransferase | H(+) + ATP + propionate <-> diphosphate(3-) + propanoyl-AMP(1-) | intracellular | 2.8.3.1, 6.2.1.1, 6.2.1.17 | HELO_RS09315 or HELO_RS06245 or acs | -
Propionyladenylate:CoA propionyltransferase | H(+) + AMP + propionyl-CoA(4-) <-> CoA + propanoyl-AMP(1-) | intracellular | 6.2.1.1, 6.2.1.17 | HELO_RS09315 or HELO_RS06245 or acs | -
lactoyl-CoA:propanoate CoA-transferase | (S)-lactate + propionyl-CoA(4-) <-> lactoyl-CoA(4-) + propionate | intracellular | 2.8.3.1 | HELO_RS16075 | -
propanoyl-CoA:oxaloacetate C-propanoyltransferase (thioester-hydrolysing, 1-carboxyethyl-forming) | H2O + oxaloacetate + propionyl-CoA(4-) <-> H(+) + (2R,3S)-2-methylcitrate + CoA | intracellular | 2.3.3.5, 4.1.3.31 | prpC | -
glycerone-phosphate phosphate-lyase (methylglyoxal-forming) | methylglyoxal + phosphate <-> glycerone phosphate | intracellular | 4.2.3.3 | HELO_RS17855 or MetaCyc_GJEE_3326_MONOMER | -
Succinate:CoA ligase (ADP-forming) | ADP + phosphate + succinyl-CoA(5-) <-> CoA + succinate(2-) + ATP | intracellular | 6.2.1.4, 6.2.1.5 | sucD or sucC | -
Succinate:CoA ligase (GDP-forming) | H(+) + CoA + succinate(2-) + GTP <-> GDP(2-) + phosphate + succinyl-CoA(5-) | intracellular | 6.2.1.4 | sucD or sucC | -